One subsystem of NP_bin_60_pep (JianfengLiu1/Biohydrogen_GEMs_iMeta), a genome-scale metabolic model of an organism or community that the file does not name: 13 reactions and 11 genes.
The model file names no subsystems; reactions are grouped by the subsystem or pathway that their identifiers have in BiGG, VMH, KEGG or MetaCyc, so a group may be only a fragment of its pathway.

1. Aspartate-semialdehyde dehydrogenase, EC 1.2.1.11
   L-Aspartate 4-semialdehyde + Nicotinamide adenine dinucleotide phosphate + Phosphate ⇌ 4-Phospho-L-aspartate + H+ + Nicotinamide adenine dinucleotide phosphate - reduced  (cytosol)
   Genes: NP_bin_60_GM001111
   Rhea 24284, 24285; KEGG R02291; MetaNetX MNXR96039

2. Aspartate kinase, EC 2.7.2.4
   L-Aspartate + ATP ⇌ 4-Phospho-L-aspartate + ADP  (cytosol)
   Genes: NP_bin_60_GM000044
   Rhea 23776, 23777; KEGG R00480; MetaNetX MNXR96085

3. L-allo-threonine dehydrogenase, EC 1.1.1.381
   L-Allo-threonine + Nicotinamide adenine dinucleotide phosphate ⇌ L-2-Amino-3-oxobutanoate + H+ + Nicotinamide adenine dinucleotide phosphate - reduced  (cytosol)
   Genes: NP_bin_60_GM001374
   Rhea 30055, 30056; KEGG R10851; MetaNetX MNXR96121

4. Dihydrodipicolinate synthase
   L-Aspartate 4-semialdehyde + Pyruvate → 2,3-Dihydrodipicolinate + 2 H2O + H+  (cytosol)
   Genes: NP_bin_60_GM000367
   Rhea 14845, 14846; MetaNetX MNXR125801

5. Dihydrodipicolinate reductase (NADPH), EC 1.3.1.26
   2,3-Dihydrodipicolinate + H+ + Nicotinamide adenine dinucleotide phosphate - reduced → Nicotinamide adenine dinucleotide phosphate + 2,3,4,5-Tetrahydrodipicolinate  (cytosol)
   Genes: NP_bin_60_GM000838
   MetaNetX MNXR134418

6. Tetrahydrodipicolinate succinylase, EC 2.3.1.117
   H2O + Succinyl-CoA + 2,3,4,5-Tetrahydrodipicolinate → Coenzyme A + N-Succinyl-2-L-amino-6-oxoheptanedioate  (cytosol)
   Genes: NP_bin_60_GM001155
   Rhea 17325, 17326; KEGG R04365; MetaNetX MNXR104806

7. Succinyldiaminopimelate transaminase, EC 2.6.1.17
   2-Oxoglutarate + N-Succinyl-LL-2,6-diaminoheptanedioate ⇌ L-Glutamate + N-Succinyl-2-L-amino-6-oxoheptanedioate  (cytosol)
   Genes: NP_bin_60_GM001183 or NP_bin_60_GM001752
   Rhea 11960, 11961; KEGG R04475; MetaNetX MNXR104301

8. Succinyl-diaminopimelate desuccinylase, EC 3.5.1.18
   H2O + N-Succinyl-LL-2,6-diaminoheptanedioate → LL-2,6-Diaminoheptanedioate + Succinate  (cytosol)
   Rhea 22608, 22609; KEGG R02734; MetaNetX MNXR104300

9. Diaminopimelate epimerase, EC 5.1.1.7
   LL-2,6-Diaminoheptanedioate ⇌ Meso-2,6-Diaminoheptanedioate  (cytosol)
   Genes: NP_bin_60_GM001801
   Rhea 15393, 15394; KEGG R02735; MetaNetX MNXR97143

10. Diaminopimelate decarboxylase, EC 4.1.1.20
   Meso-2,6-Diaminoheptanedioate + H+ → CO2 + L-Lysine  (cytosol)
   Rhea http://identifiers.org/rhea/15101,http://identifiers.org/rhea/15102,http://identifiers.org/rhea/15103,http://identifiers.org/rhea/15104

11. L-allo-Threonine Aldolase
   L-Allo-threonine → Acetaldehyde + Glycine  (cytosol)
   Genes: NP_bin_60_GM001302

12. Threonine synthase, EC 4.2.3.1
   H2O + O-Phospho-L-homoserine → Phosphate + L-Threonine  (cytosol)
   Genes: NP_bin_60_GM001810
   Rhea 10840, 10841; KEGG R01466; MetaNetX MNXR104846

13. Threonine aldolase, EC 4.1.2.48, 4.1.2.5
   L-Threonine → Acetaldehyde + Glycine  (cytosol)
   Genes: NP_bin_60_GM001302
   Rhea 19625, 19626; KEGG R00751; MetaNetX MNXR104833

Subsystem: Threonine and Lysine Metabolism